Path2Models BMID000000141236: Glycine, serine and threonine metabolism
Organism: Streptococcus pyogenes serotype M5 (strain Manfredo)
7 reactions and 8 genes.
The model assigns no subsystems; reactions are grouped by the KEGG pathway of their KEGG reaction, so a group may be only a fragment of its pathway. Arrows are two-way because the pipeline did not curate directions.

1. 2-Phospho-D-glycerate 2,3-phosphomutase (MNXR4195_i), EC 5.4.2.1, 5.4.2.4
   3-phospho-D-glycerate ⇌ 2-phospho-D-glycerate  (intracellular)
   Genes: SpyM50342 or SpyM50696 or SpyM51366

2. ATP:(R)-glycerate 3-phosphotransferase (MNXR2756_i), EC 2.7.1.31
   H(+) + 3-phospho-D-glycerate + ADP ⇌ D-glycerate + ATP  (intracellular)
   Genes: SpyM51596

3. L-serine ammonia-lyase (MNXR4812_i), EC 4.2.1.13, 4.3.1.15, 4.3.1.17, 4.3.1.19
   NH4(+) + pyruvate ⇌ L-serine  (intracellular)
   Genes: SpyM51813 or SpyM51814

4. 5,10-Methylenetetrahydrofolate:glycine hydroxymethyltransferase (MNXR2619_i), EC 2.1.2.1
   (6R)-5,10-methylenetetrahydrofolate + H2O + glycine ⇌ L-serine + (6S)-5,6,7,8-tetrahydrofolate  (intracellular)
   Genes: SpyM50923

5. L-Serine:glyoxylate aminotransferase (MNXR5465_i), EC 2.6.1.45
   L-serine + glyoxylate ⇌ glycine + 3-hydroxypyruvate  (intracellular)
   Genes: SpyM50923

6. S-aminomethyldihydrolipoylprotein:(6S)-tetrahydrofolate aminomethyltransferase (ammonia-forming) (MNXR55550_i), EC 2.1.2.10
   NH4(+) + dihydrolipoylprotein + (6R)-5,10-methylenetetrahydrofolate ⇌ (6S)-5,6,7,8-tetrahydrofolate + S(8)-aminomethyldihydrolipoylprotein  (intracellular)
   Genes: SpyM50923

7. dihydrolipoylprotein:NAD+ oxidoreductase (MNXR2572_i), EC 1.8.1.4
   H(+) + NADH(2-) + lipoylprotein ⇌ dihydrolipoylprotein + NAD(+)  (intracellular)
   Genes: SpyM51004